One subsystem of LF_bin_28_pep (JianfengLiu1/Biohydrogen_GEMs_iMeta), a genome-scale metabolic model of an organism or community that the file does not name: 3 reactions and 1 gene.
The model file names no subsystems; reactions are grouped by the subsystem or pathway that their identifiers have in BiGG, VMH, KEGG or MetaCyc, so a group may be only a fragment of its pathway.

- Carbon monoxide [extracellular space] <=> Carbon monoxide [periplasm]. Co transport via diffusion (extracellular to periplasm), spontaneous (no gene). MetaNetX MNXR96863.
- Novobiocin [extracellular space] <=> Novobiocin [periplasm]. Novobiocin transport via diffusion (extracellular to periplasm), spontaneous (no gene). Rhea 35175, 35176; MetaNetX MNXR102008.
- H+ [periplasm] + Novobiocin [periplasm] => H+ [cytosol] + Novobiocin [extracellular space]. Novobiocin transport via TolC system, encoded by LF_bin_28_GM001094. MetaNetX MNXR102009.

Subsystem: Transport, Outer Membrane